One subsystem of S1SBMLmodel (Benjamin-Reyes-S/MitoCore-curation-workflow), a genome-scale metabolic model of Homo sapiens: 17 reactions and 21 genes.

1. ACALDtm Acetaldehyde diffusion into mitochondrion
   Acetaldehyde [mitochondrion] <-> Acetaldehyde [cytosol]
   Genes: N/A

2. ALDD2x Acetaldehyde + NAD+ + H2O --> Acetate + NADH + H+, EC 1.2.1.3, 1.2.1.19, 1.2.1.24, 1.2.1.31, 1.2.1.36, 1.2.1.48, 1.2.1.5, 1.2.1.69, 1.2.1.88
   H2O [cytosol] + NAD [cytosol] + Acetaldehyde [cytosol] + 0.00131371 prot_pool pseudometabolite for unmeasured proteins [autoPACMEN] -> 2 H [cytosol] + NADH [cytosol] + Acetate [cytosol] + arm reaction metabolite for splitting of ALDD2x [sMOMENT]
   Genes: ALDH3B1 or ALDH3A1 or ALDH3B2 or ALDH1A3

3. ACS ATP + Acetate + CoA --> AMP + Diphosphate + Acetyl-CoA, EC 6.2.1.1, 6.2.1.17
   ATP [cytosol] + CoA [cytosol] + Acetate [cytosol] + 8.16993e-06 Pseudo-metabolite of protein ENSG00000131069 [sMOMENT] + 0.000641993 prot_pool pseudometabolite for unmeasured proteins [autoPACMEN] -> Acetyl-CoA [cytosol] + AMP [cytosol] + Diphosphate [cytosol]
   Genes: ACSS2

4. ALDD2x Acetaldehyde + NAD+ + H2O --> Acetate + NADH + H+, EC 1.2.1.3, 1.2.1.19, 1.2.1.24, 1.2.1.31, 1.2.1.36, 1.2.1.48, 1.2.1.5, 1.2.1.69, 1.2.1.88
   H2O [cytosol] + NAD [cytosol] + Acetaldehyde [cytosol] + 3.08128e-05 Pseudo-metabolite of protein ENSG00000164904 [sMOMENT] + 0.00180215 prot_pool pseudometabolite for unmeasured proteins [autoPACMEN] -> 2 H [cytosol] + NADH [cytosol] + Acetate [cytosol] + arm reaction metabolite for splitting of ALDD2x [sMOMENT]
   Genes: ALDH7A1

5. ALDD2x Acetaldehyde + NAD+ + H2O --> Acetate + NADH + H+, EC 1.2.1.3, 1.2.1.19, 1.2.1.24, 1.2.1.31, 1.2.1.36, 1.2.1.48, 1.2.1.5, 1.2.1.69, 1.2.1.88
   H2O [cytosol] + NAD [cytosol] + Acetaldehyde [cytosol] + 3.08128e-05 Pseudo-metabolite of protein ENSG00000143149 [sMOMENT] + 0.00165779 prot_pool pseudometabolite for unmeasured proteins [autoPACMEN] -> 2 H [cytosol] + NADH [cytosol] + Acetate [cytosol] + arm reaction metabolite for splitting of ALDD2x [sMOMENT]
   Genes: ALDH9A1

6. ALCD2yf Ethanol + NADP+ --> Acetaldehyde + NADPH + H+, EC 1.1.1.2
   NADP [cytosol] + Ethanol [cytosol] + 6.03865e-05 Pseudo-metabolite of protein ENSG00000117448 [sMOMENT] + 0.00220851 prot_pool pseudometabolite for unmeasured proteins [autoPACMEN] -> H [cytosol] + NADPH [cytosol] + Acetaldehyde [cytosol]
   Genes: AKR1A1

7. ALCD2if Ethanol + NAD+ --> Acetaldehyde + NADH + H+, EC 1.1.1.1
   NAD [cytosol] + Ethanol [cytosol] + 0.00307178 prot_pool pseudometabolite for unmeasured proteins [autoPACMEN] -> H [cytosol] + NADH [cytosol] + Acetaldehyde [cytosol] + arm reaction metabolite for splitting of ALCD2if [sMOMENT]
   Genes: ADHFE1 or ADH6 or ADH1A or ADH7 or ADH1B or ADH4 or ADH1C

8. ALCD2if Ethanol + NAD+ --> Acetaldehyde + NADH + H+, EC 1.1.1.1
   NAD [cytosol] + Ethanol [cytosol] + 7.86163e-05 Pseudo-metabolite of protein ENSG00000197894 [sMOMENT] + 0.00625723 prot_pool pseudometabolite for unmeasured proteins [autoPACMEN] -> H [cytosol] + NADH [cytosol] + Acetaldehyde [cytosol] + arm reaction metabolite for splitting of ALCD2if [sMOMENT]
   Genes: ADH5 and ADH1C

9. ALCD2if Ethanol + NAD+ --> Acetaldehyde + NADH + H+, EC 1.1.1.1
   NAD [cytosol] + Ethanol [cytosol] + 7.86163e-05 Pseudo-metabolite of protein ENSG00000180011 [sMOMENT] + 0.00315566 prot_pool pseudometabolite for unmeasured proteins [autoPACMEN] -> H [cytosol] + NADH [cytosol] + Acetaldehyde [cytosol] + arm reaction metabolite for splitting of ALCD2if [sMOMENT]
   Genes: PTGR3

10. ALCD2if Ethanol + NAD+ --> Acetaldehyde + NADH + H+, EC 1.1.1.1
   NAD [cytosol] + Ethanol [cytosol] + 7.86163e-05 Pseudo-metabolite of protein ENSG00000197894 [sMOMENT] + 0.00312296 prot_pool pseudometabolite for unmeasured proteins [autoPACMEN] -> H [cytosol] + NADH [cytosol] + Acetaldehyde [cytosol] + arm reaction metabolite for splitting of ALCD2if [sMOMENT]
   Genes: ADH5

11. ALDD2xm Acetaldehyde + NAD+ + H2O --> Acetate + NADH + H+, EC 1.2.1.3, 1.2.1.19, 1.2.1.24, 1.2.1.31, 1.2.1.36, 1.2.1.48, 1.2.1.5, 1.2.1.69, 1.2.1.88
   H2O [mitochondrion] + NAD [mitochondrion] + Acetaldehyde [mitochondrion] + 0.00131371 prot_pool pseudometabolite for unmeasured proteins [autoPACMEN] -> 2 H [mitochondrion] + NADH [mitochondrion] + Acetate [mitochondrion] + arm reaction metabolite for splitting of ALDD2xm [sMOMENT]
   Genes: ALDH3B1 or ALDH3A1 or ALDH3B2 or ALDH1A3

12. ACSm ATP + Acetate + CoA --> AMP + Diphosphate + Acetyl-CoA, EC 6.2.1.1, 6.2.1.17
   ATP [mitochondrion] + CoA [mitochondrion] + Acetate [mitochondrion] + 8.16993e-06 Pseudo-metabolite of protein ENSG00000154930 [sMOMENT] + 0.000611577 prot_pool pseudometabolite for unmeasured proteins [autoPACMEN] -> Acetyl-CoA [mitochondrion] + AMP [mitochondrion] + Diphosphate [mitochondrion] + arm reaction metabolite for splitting of ACSm [sMOMENT]
   Genes: ACSS1

13. ACSm ATP + Acetate + CoA --> AMP + Diphosphate + Acetyl-CoA, EC 6.2.1.1, 6.2.1.17
   ATP [mitochondrion] + CoA [mitochondrion] + Acetate [mitochondrion] + 8.16993e-06 Pseudo-metabolite of protein ENSG00000131069 [sMOMENT] + 0.000641993 prot_pool pseudometabolite for unmeasured proteins [autoPACMEN] -> Acetyl-CoA [mitochondrion] + AMP [mitochondrion] + Diphosphate [mitochondrion] + arm reaction metabolite for splitting of ACSm [sMOMENT]
   Genes: ACSS2

14. ALDD2xm Acetaldehyde + NAD+ + H2O --> Acetate + NADH + H+, EC 1.2.1.3, 1.2.1.19, 1.2.1.24, 1.2.1.31, 1.2.1.36, 1.2.1.48, 1.2.1.5, 1.2.1.69, 1.2.1.88
   H2O [mitochondrion] + NAD [mitochondrion] + Acetaldehyde [mitochondrion] + 3.08128e-05 Pseudo-metabolite of protein ENSG00000137124 [sMOMENT] + 0.001764 prot_pool pseudometabolite for unmeasured proteins [autoPACMEN] -> 2 H [mitochondrion] + NADH [mitochondrion] + Acetate [mitochondrion] + arm reaction metabolite for splitting of ALDD2xm [sMOMENT]
   Genes: ALDH1B1

15. ALDD2xm Acetaldehyde + NAD+ + H2O --> Acetate + NADH + H+, EC 1.2.1.3, 1.2.1.19, 1.2.1.24, 1.2.1.31, 1.2.1.36, 1.2.1.48, 1.2.1.5, 1.2.1.69, 1.2.1.88
   H2O [mitochondrion] + NAD [mitochondrion] + Acetaldehyde [mitochondrion] + 3.08128e-05 Pseudo-metabolite of protein ENSG00000072210 [sMOMENT] + 0.00169002 prot_pool pseudometabolite for unmeasured proteins [autoPACMEN] -> 2 H [mitochondrion] + NADH [mitochondrion] + Acetate [mitochondrion] + arm reaction metabolite for splitting of ALDD2xm [sMOMENT]
   Genes: ALDH3A2

16. ALDD2xm Acetaldehyde + NAD+ + H2O --> Acetate + NADH + H+, EC 1.2.1.3, 1.2.1.19, 1.2.1.24, 1.2.1.31, 1.2.1.36, 1.2.1.48, 1.2.1.5, 1.2.1.69, 1.2.1.88
   H2O [mitochondrion] + NAD [mitochondrion] + Acetaldehyde [mitochondrion] + 3.08128e-05 Pseudo-metabolite of protein ENSG00000164904 [sMOMENT] + 0.00180215 prot_pool pseudometabolite for unmeasured proteins [autoPACMEN] -> 2 H [mitochondrion] + NADH [mitochondrion] + Acetate [mitochondrion] + arm reaction metabolite for splitting of ALDD2xm [sMOMENT]
   Genes: ALDH7A1

17. ALDD2xm Acetaldehyde + NAD+ + H2O --> Acetate + NADH + H+, EC 1.2.1.3, 1.2.1.19, 1.2.1.24, 1.2.1.31, 1.2.1.36, 1.2.1.48, 1.2.1.5, 1.2.1.69, 1.2.1.88
   H2O [mitochondrion] + NAD [mitochondrion] + Acetaldehyde [mitochondrion] + 3.08128e-05 Pseudo-metabolite of protein ENSG00000143149 [sMOMENT] + 0.00165779 prot_pool pseudometabolite for unmeasured proteins [autoPACMEN] -> 2 H [mitochondrion] + NADH [mitochondrion] + Acetate [mitochondrion] + arm reaction metabolite for splitting of ALDD2xm [sMOMENT]
   Genes: ALDH9A1

Genes: N/A, AKR1A1, ADHFE1, ADH6, ADH1A, ADH7, ADH1B, ADH4, ADH1C, ADH5, PTGR3, ALDH3B1, ALDH3A1, ALDH3B2, ALDH1A3, ALDH1B1, ALDH3A2, ALDH7A1, ALDH9A1, ACSS1, ACSS2

Subsystem: Alcohol metabolism